Aminobenzoate degradation in Verminephrobacter eiseniae
Subsystem of 364317.0 (lanl/friendlyNets), a genome-scale metabolic model of Verminephrobacter eiseniae. It holds 3 reactions and 7 genes.
The model file names no subsystems; reactions are grouped by the subsystem or pathway that their identifiers have in BiGG, VMH, KEGG or MetaCyc, so a group may be only a fragment of its pathway.

reaction | equation | compartment | EC | gene rule | PMID
vanillate:oxygen oxidoreductase (demethylating) | Vanillate + NADH + O2 + H+ → Formaldehyde + H2O + NAD + Protocatechuate | cytosol | 1.14.13.82 | WP_265305846.1 or WP_265305844.1 | -
Acylamide aminohydrolase | Benzamide + H2O → Benzoate + NH3 | cytosol | 3.5.1.4 | WP_265306238.1 or WP_265307028.1 or WP_265304209.1 | -
4-Nitrophenyl phosphate phosphohydrolase | 4-Nitrophenyl phosphate + H2O → PNP + Phosphate | cytosol | 3.1.3.1, 3.1.3.2, 3.1.3.41 | WP_265304567.1 or WP_265659574.1 | -